Polycyclic aromatic hydrocarbon degradation in Salmonella enterica subsp. enterica serovar Typhi str. Ty2
Subsystem of Path2Models BMID000000140268, a genome-scale metabolic model of Salmonella enterica subsp. enterica serovar Typhi str. Ty2. It holds 2 reactions and 2 genes.
The model assigns no subsystems; reactions are grouped by the KEGG pathway of their KEGG reaction, so a group may be only a fragment of its pathway. Arrows are two-way because the pipeline did not curate directions.

reaction | equation | compartment | EC | gene rule | PMID
MNXR7212_i: salicylate,NADH:oxygen oxidoreductase (1-hydroxylating, decarboxylating) | 2 H(+) + NADH(2-) + salicylate + dioxygen ⇌ CO(2) + catechol + H2O + NAD(+) | intracellular | 1.14.13.1 | t0680 or MetaCyc_GH9O_839_MONOMER | -
MNXR16236_i: 1-hydroxy-2-naphthoate,NADH:oxygen oxidoreductase (2-hydroxylating, decarboxylating) | 2 H(+) + NADH(2-) + 1-hydroxy-2-naphthoate + dioxygen ⇌ CO(2) + H2O + NAD(+) + naphthalene-1,2-diol | intracellular | 1.14.13.1, 1.14.13.135 | t0680 | -

Genes: t0680, MetaCyc_GH9O_839_MONOMER